One subsystem of target_model_Cluster23_nrps (kaist-sbml/gem), a genome-scale metabolic model of an organism or community that the file does not name: 194 reactions and 17 genes (part 2 of 2).

reaction | equation | compartment | EC | gene rule | PMID
Phosphatidate phosphatase (iso-C14:0) | H2O + 1,2-diisotetradecanoyl-sn-glycerol 3-phosphate => Phosphate + 1,2-Diacyl-sn-glycerol (diisotetradecanoyl, iso-C14:0) | cytoplasm | - | - | -
Triacylglycerol synthase (iso-C14:0) | Isomyristoyl-ACP (iso-C14:0ACP) + 1,2-Diacyl-sn-glycerol (diisotetradecanoyl, iso-C14:0) => Triacylglycerol (triisotetradecanoyl, iso-C14:0) + acyl carrier protein | cytoplasm | - | - | -
acylphosphatase (iso-C14:0) | H2O + Isotetradecanoyl-phosphate (iso-C14:0) => Phosphate + Isotetradecanoate (iso-C14:0) + 2 H+ | cytoplasm | - | SAP1_RS13885 | -
acyl-(acyl carrier protein):phosphate acyltransferase (iso-C15:0) | Phosphate + H+ + Isopentadecanoyl-ACP (iso-C15:0ACP) => Isopentadecanoyl-phosphate (iso-C15:0) + acyl carrier protein | cytoplasm | - | - | -
acyl-phosphate:glycerol-3-phosphate acyltransferase (iso-C15:0) | Isopentadecanoyl-phosphate (iso-C15:0) + Glycerol 3-phosphate => 1-isopentadecanoyl-sn-glycerol 3-phosphate + Phosphate + H+ | cytoplasm | - | - | -
1-pentadecanoyl-sn-glycerol 3-phosphate O-acyltransferase (iso-C15:0) | Isopentadecanoyl-ACP (iso-C15:0ACP) + 1-isopentadecanoyl-sn-glycerol 3-phosphate => 1,2-diisopentadecanoyl-sn-glycerol 3-phosphate + acyl carrier protein | cytoplasm | - | SAP1_RS37645 or SAP1_RS36620 or SAP1_RS34925 or SAP1_RS31390 or SAP1_RS33630 | -
CDP-diacylglycerol synthetase (iso-C15:0) | CTP + 1,2-diisopentadecanoyl-sn-glycerol 3-phosphate + H+ => Diphosphate + CDP-1,2-diisopentadecanoylglycerol | cytoplasm | - | SAP1_RS13700 | -
cardiolipin synthase II (iso-C15:0) | CDP-1,2-diisopentadecanoylglycerol + Phosphatidylglycerol (diisopentadecanoyl, iso-C15:0) => cardiolipin (isotetrapentadecanoyl, iso-C15:0) + CMP + H+ | cytoplasm | - | SAP1_RS35940 | -
Phosphatidylglycerol synthase (iso-C15:0) | Glycerol 3-phosphate + CDP-1,2-diisopentadecanoylglycerol => CMP + H+ + Phosphatidylglycerophosphate (diisopentadecanoyl, iso-C15:0) | cytoplasm | - | SAP1_RS13105 | -
Phosphatidylinositol synthase (iso-C15:0) | CDP-1,2-diisopentadecanoylglycerol + myo-Inositol => H+ + phosphatidylinositol (diisopentadecanoyl, iso-C15:0) + CMP | cytoplasm | - | SAP1_RS35175 | -
Phosphatidylserine syntase (iso-C15:0) | CDP-1,2-diisopentadecanoylglycerol + L-Serine => CMP + H+ + phosphatidylserine (diisopentadecanoyl, iso-C15:0) | cytoplasm | - | SAP1_RS10135 | -
Phosphatidylserine decarboxylase (iso-C15:0) | phosphatidylserine (diisopentadecanoyl, iso-C15:0) + H+ => CO2 + phosphatidylethanolamine (diisopentadecanoyl, iso-C15:0) | cytoplasm | - | SAP1_RS10130 | -
Phosphatidate phosphatase (iso-C15:0) | H2O + 1,2-diisopentadecanoyl-sn-glycerol 3-phosphate => 1,2-Diacyl-sn-glycerol (diisopentadecanoyl, iso-C15:0) + Phosphate | cytoplasm | - | - | -
Triacylglycerol synthase (iso-C15:0) | 1,2-Diacyl-sn-glycerol (diisopentadecanoyl, iso-C15:0) + Isopentadecanoyl-ACP (iso-C15:0ACP) => Triacylglycerol (triisopentadecanoyl, iso-C15:0) + acyl carrier protein | cytoplasm | - | - | -
acylphosphatase (iso-C15:0) | Isopentadecanoyl-phosphate (iso-C15:0) + H2O => Phosphate + Isopentadecanoate (iso-C15:0) + 2 H+ | cytoplasm | - | SAP1_RS13885 | -
acyl-(acyl carrier protein):phosphate acyltransferase (iso-C16:0) | Phosphate + H+ + Isopalmitoyl-ACP (iso-C16:0ACP) => acyl carrier protein + Isohexadecanoyl-phosphate (n-C16:0) | cytoplasm | - | - | -
acyl-phosphate:glycerol-3-phosphate acyltransferase (iso-C16:0) | Glycerol 3-phosphate + Isohexadecanoyl-phosphate (n-C16:0) => Phosphate + 1-isohexadecanoyl-sn-glycerol 3-phosphate + H+ | cytoplasm | - | - | -
1-hexadecanoyl-sn-glycerol 3-phosphate O-acyltransferase (iso-C16:0) | Isopalmitoyl-ACP (iso-C16:0ACP) + 1-isohexadecanoyl-sn-glycerol 3-phosphate => acyl carrier protein + 1,2-diisohexadecanoyl-sn-glycerol 3-phosphate | cytoplasm | - | SAP1_RS37645 or SAP1_RS36620 or SAP1_RS34925 or SAP1_RS31390 or SAP1_RS33630 | -
CDP-diacylglycerol synthetase (iso-C16:0) | CTP + H+ + 1,2-diisohexadecanoyl-sn-glycerol 3-phosphate => CDP-1,2-diisohexadecanoylglycerol + Diphosphate | cytoplasm | - | SAP1_RS13700 | -
cardiolipin synthase II (iso-C16:0) | CDP-1,2-diisohexadecanoylglycerol + Phosphatidylglycerol (diisohexadecanoyl, iso-C16:0) => cardiolipin (isotetrahexadecanoyl, iso-C16:0) + CMP + H+ | cytoplasm | - | SAP1_RS35940 | -
Phosphatidylglycerol synthase (iso-C16:0) | Glycerol 3-phosphate + CDP-1,2-diisohexadecanoylglycerol => Phosphatidylglycerophosphate (diisohexadecanoyl, iso-C16:0) + CMP + H+ | cytoplasm | - | SAP1_RS13105 | -
Phosphatidylinositol synthase (iso-C16:0) | CDP-1,2-diisohexadecanoylglycerol + myo-Inositol => phosphatidylinositol (diisohexadecanoyl, iso-C16:0) + CMP + H+ | cytoplasm | - | SAP1_RS35175 | -
Phosphatidylserine syntase (iso-C16:0) | L-Serine + CDP-1,2-diisohexadecanoylglycerol => phosphatidylserine (diisohexadecanoyl, iso-C16:0) + CMP + H+ | cytoplasm | - | SAP1_RS10135 | -
Phosphatidylserine decarboxylase (iso-C16:0) | H+ + phosphatidylserine (diisohexadecanoyl, iso-C16:0) => phosphatidylethanolamine (diisohexadecanoyl, iso-C16:0) + CO2 | cytoplasm | - | SAP1_RS10130 | -
Phosphatidate phosphatase (iso-C16:0) | H2O + 1,2-diisohexadecanoyl-sn-glycerol 3-phosphate => Phosphate + 1,2-Diacyl-sn-glycerol (diisohexadecanoyl, iso-C16:0) | cytoplasm | - | - | -
Triacylglycerol synthase (iso-C16:0) | Isopalmitoyl-ACP (iso-C16:0ACP) + 1,2-Diacyl-sn-glycerol (diisohexadecanoyl, iso-C16:0) => acyl carrier protein + Triacylglycerol (triisohexadecanoyl, iso-C16:0) | cytoplasm | - | - | -
acylphosphatase (iso-C16:0) | H2O + Isohexadecanoyl-phosphate (n-C16:0) => Isohexadecanoate (n-C16:0) + 2 H+ + Phosphate | cytoplasm | - | SAP1_RS13885 | -
acyl-(acyl carrier protein):phosphate acyltransferase (iso-C17:0) | Phosphate + Isoheptadecanoyl-ACP (iso-C17:0ACP) + H+ => Isoheptadecanoyl-phosphate (iso-C17:0) + acyl carrier protein | cytoplasm | - | - | -
acyl-phosphate:glycerol-3-phosphate acyltransferase (iso-C17:0) | Isoheptadecanoyl-phosphate (iso-C17:0) + Glycerol 3-phosphate => H+ + 1-isoheptadecanoyl-sn-glycerol 3-phosphate + Phosphate | cytoplasm | - | - | -
1-heptadecanoyl-sn-glycerol 3-phosphate O-acyltransferase (iso-C17:0) | 1-isoheptadecanoyl-sn-glycerol 3-phosphate + Isoheptadecanoyl-ACP (iso-C17:0ACP) => 1,2-diisoheptadecanoyl-sn-glycerol 3-phosphate + acyl carrier protein | cytoplasm | - | SAP1_RS37645 or SAP1_RS36620 or SAP1_RS34925 or SAP1_RS31390 or SAP1_RS33630 | -
CDP-diacylglycerol synthetase (iso-C17:0) | CTP + 1,2-diisoheptadecanoyl-sn-glycerol 3-phosphate + H+ => CDP-1,2-diisoheptadecanoylglycerol + Diphosphate | cytoplasm | - | SAP1_RS13700 | -
cardiolipin synthase II (iso-C17:0) | CDP-1,2-diisoheptadecanoylglycerol + Phosphatidylglycerol (diisoheptadecanoyl, iso-C17:0) => cardiolipin (isotetraheptadecanoyl, iso-C17:0) + H+ + CMP | cytoplasm | - | SAP1_RS35940 | -
Phosphatidylglycerol synthase (iso-C17:0) | CDP-1,2-diisoheptadecanoylglycerol + Glycerol 3-phosphate => CMP + Phosphatidylglycerophosphate (diisoheptadecanoyl, iso-C17:0) + H+ | cytoplasm | - | SAP1_RS13105 | -
Phosphatidylinositol synthase (iso-C17:0) | CDP-1,2-diisoheptadecanoylglycerol + myo-Inositol => phosphatidylinositol (diisoheptadecanoyl, iso-C17:0) + H+ + CMP | cytoplasm | - | SAP1_RS35175 | -
Phosphatidylserine syntase (iso-C17:0) | L-Serine + CDP-1,2-diisoheptadecanoylglycerol => H+ + phosphatidylserine (diisoheptadecanoyl, iso-C17:0) + CMP | cytoplasm | - | SAP1_RS10135 | -
Phosphatidylserine decarboxylase (iso-C17:0) | phosphatidylserine (diisoheptadecanoyl, iso-C17:0) + H+ => CO2 + phosphatidylethanolamine (diisoheptadecanoyl, iso-C17:0) | cytoplasm | - | SAP1_RS10130 | -
Phosphatidate phosphatase (iso-C17:0) | H2O + 1,2-diisoheptadecanoyl-sn-glycerol 3-phosphate => Phosphate + 1,2-Diacyl-sn-glycerol (diisoheptadecanoyl, iso-C17:0) | cytoplasm | - | - | -
Triacylglycerol synthase (iso-C17:0) | 1,2-Diacyl-sn-glycerol (diisoheptadecanoyl, iso-C17:0) + Isoheptadecanoyl-ACP (iso-C17:0ACP) => Triacylglycerol (triisoheptadecanoyl, iso-C17:0) + acyl carrier protein | cytoplasm | - | - | -
acylphosphatase (iso-C17:0) | Isoheptadecanoyl-phosphate (iso-C17:0) + H2O => Isoheptadecanoate (iso-C17:0) + 2 H+ + Phosphate | cytoplasm | - | SAP1_RS13885 | -
1-tetradecanoyl-sn-glycerol 3-phosphate O-acyltransferase (n-C12:0) | Dodecanoyl-ACP (n-C12:0ACP) + 1-dodecanoyl-sn-glycerol 3-phosphate => acyl carrier protein + 1,2-didodecanoyl-sn-glycerol 3-phosphate | cytoplasm | 2.3.1.51 | SAP1_RS37645 or SAP1_RS36620 or SAP1_RS34925 or SAP1_RS31390 or SAP1_RS33630 | -
CDP-diacylglycerol synthetase (n-C12:0) | 1,2-didodecanoyl-sn-glycerol 3-phosphate + CTP + H+ => CDP-1,2-didodecanoylglycerol + Diphosphate | cytoplasm | 2.7.7.41 | SAP1_RS13700 | -
cardiolipin synthase II (n-C12:0) | CDP-1,2-didodecanoylglycerol + Phosphatidylglycerol (didodecanoyl, n-C12:0) => cardiolipin (tetradodecanoyl, n-C12:0) + CMP + H+ | cytoplasm | - | SAP1_RS35940 | -
Phosphatidylglycerol synthase (n-C12:0) | CDP-1,2-didodecanoylglycerol + Glycerol 3-phosphate => CMP + H+ + Phosphatidylglycerophosphate (didodecanoyl, n-C12:0) | cytoplasm | 2.7.8.5 | SAP1_RS13105 | -
Phosphatidylinositol synthase (n-C12:0) | CDP-1,2-didodecanoylglycerol + myo-Inositol => phosphatidylinositol (didodecanoyl, n-C12:0) + H+ + CMP | cytoplasm | - | SAP1_RS35175 | -
Phosphatidylserine syntase (n-C12:0) | L-Serine + CDP-1,2-didodecanoylglycerol => phosphatidylserine (didodecanoyl, n-C12:0) + CMP + H+ | cytoplasm | 2.7.8.8 | SAP1_RS10135 | -
Phosphatidylserine decarboxylase (n-C12:0) | H+ + phosphatidylserine (didodecanoyl, n-C12:0) => phosphatidylethanolamine (didodecanoyl, n-C12:0) + CO2 | cytoplasm | 4.1.1.65 | SAP1_RS10130 | -
1-tetradec-7-enoyl-sn-glycerol 3-phosphate O-acyltransferase (n-C14:1) | 1-tetradec-7-enoyl-sn-glycerol 3-phosphate + cis-tetradec-7-enoyl-[acyl-carrier protein] (n-C14:1) => acyl carrier protein + 1,2-ditetradec-7-enoyl-sn-glycerol 3-phosphate | cytoplasm | 2.3.1.51 | SAP1_RS37645 or SAP1_RS36620 or SAP1_RS34925 or SAP1_RS31390 or SAP1_RS33630 | -
CDP-diacylglycerol synthetase (n-C14:1) | CTP + H+ + 1,2-ditetradec-7-enoyl-sn-glycerol 3-phosphate => Diphosphate + CDP-1,2-ditetradec-7-enoylglycerol | cytoplasm | 2.7.7.41 | SAP1_RS13700 | -
cardiolipin synthase II (n-C14:1) | CDP-1,2-ditetradec-7-enoylglycerol + Phosphatidylglycerol (ditetradec-7-enoyl, n-C14:1) => CMP + cardiolipin (tetratetradec-7-enoyl, n-C14:1) + H+ | cytoplasm | - | SAP1_RS35940 | -
Phosphatidylglycerol synthase (n-C14:1) | CDP-1,2-ditetradec-7-enoylglycerol + Glycerol 3-phosphate => Phosphatidylglycerophosphate (ditetradec-7-enoyl, n-C14:1) + CMP + H+ | cytoplasm | - | SAP1_RS13105 | -
Phosphatidylinositol synthase (n-C14:1) | myo-Inositol + CDP-1,2-ditetradec-7-enoylglycerol => phosphatidylinositol (ditetradec-7-enoyl, n-C14:1) + CMP + H+ | cytoplasm | - | SAP1_RS35175 | -
Phosphatidylserine syntase (n-C14:1) | L-Serine + CDP-1,2-ditetradec-7-enoylglycerol => CMP + phosphatidylserine (ditetradec-7-enoyl, n-C14:1) + H+ | cytoplasm | - | SAP1_RS10135 | -
Phosphatidylserine decarboxylase (n-C14:1) | H+ + phosphatidylserine (ditetradec-7-enoyl, n-C14:1) => CO2 + phosphatidylethanolamine (ditetradec-7-enoyl, n-C14:1) | cytoplasm | - | SAP1_RS10130 | -
1-heptadecanoyl-sn-glycerol 3-phosphate O-acyltransferase (n-C17:0) | Heptadecanoyl-ACP (n-C17:0ACP) + 1-heptadecanoyl-sn-glycerol 3-phosphate => 1,2-diheptadecanoyl-sn-glycerol 3-phosphate + acyl carrier protein | cytoplasm | - | SAP1_RS37645 or SAP1_RS36620 or SAP1_RS34925 or SAP1_RS31390 or SAP1_RS33630 | -
CDP-diacylglycerol synthetase (n-C17:0) | CTP + 1,2-diheptadecanoyl-sn-glycerol 3-phosphate + H+ => CDP-1,2-diheptadecanoylglycerol + Diphosphate | cytoplasm | - | SAP1_RS13700 | -
cardiolipin synthase II (n-C17:0) | CDP-1,2-diheptadecanoylglycerol + Phosphatidylglycerol (diheptadecanoyl, n-C17:0) => CMP + cardiolipin (tetraheptadecanoyl, n-C17:0) + H+ | cytoplasm | - | SAP1_RS35940 | -
Phosphatidylglycerol synthase (n-C17:0) | CDP-1,2-diheptadecanoylglycerol + Glycerol 3-phosphate => Phosphatidylglycerophosphate (diheptadecanoyl, n-C17:0) + CMP + H+ | cytoplasm | - | SAP1_RS13105 | -
Phosphatidylinositol synthase (n-C17:0) | CDP-1,2-diheptadecanoylglycerol + myo-Inositol => CMP + phosphatidylinositol (diheptadecanoyl, n-C17:0) + H+ | cytoplasm | - | SAP1_RS35175 | -
Phosphatidylserine syntase (n-C17:0) | CDP-1,2-diheptadecanoylglycerol + L-Serine => phosphatidylserine (diheptadecanoyl, n-C17:0) + CMP + H+ | cytoplasm | - | SAP1_RS10135 | -
Phosphatidylserine decarboxylase (n-C17:0) | phosphatidylserine (diheptadecanoyl, n-C17:0) + H+ => CO2 + phosphatidylethanolamine (diheptadecanoyl, n-C17:0) | cytoplasm | - | SAP1_RS10130 | -
1-octadecanoyl-sn-glycerol 3-phosphate O-acyltransferase (n-C18:0) | 1-octadecanoyl-sn-glycerol 3-phosphate + Octadecanoyl-ACP (n-C18:0ACP) => acyl carrier protein + 1,2-dioctadecanoyl-sn-glycerol 3-phosphate | cytoplasm | 2.3.1.51 | SAP1_RS37645 or SAP1_RS36620 or SAP1_RS34925 or SAP1_RS31390 or SAP1_RS33630 | -
CDP-diacylglycerol synthetase (n-C18:0) | CTP + H+ + 1,2-dioctadecanoyl-sn-glycerol 3-phosphate => CDP-1,2-dioctadecanoylglycerol + Diphosphate | cytoplasm | 2.7.7.41 | SAP1_RS13700 | -
cardiolipin synthase II (n-C18:0) | Phosphatidylglycerol (dioctadecanoyl, n-C18:0) + CDP-1,2-dioctadecanoylglycerol => cardiolipin (tetraoctadecanoyl, n-C18:0) + CMP + H+ | cytoplasm | - | SAP1_RS35940 | -
Phosphatidylglycerol synthase (n-C18:0) | Glycerol 3-phosphate + CDP-1,2-dioctadecanoylglycerol => Phosphatidylglycerophosphate (dioctadecanoyl, n-C18:0) + CMP + H+ | cytoplasm | 2.7.8.5 | SAP1_RS13105 | -
Phosphatidylinositol synthase (n-C18:0) | CDP-1,2-dioctadecanoylglycerol + myo-Inositol => CMP + phosphatidylinositol (dioctadecanoyl, n-C18:0) + H+ | cytoplasm | - | SAP1_RS35175 | -
Phosphatidylserine syntase (n-C18:0) | CDP-1,2-dioctadecanoylglycerol + L-Serine => phosphatidylserine (dioctadecanoyl, n-C18:0) + CMP + H+ | cytoplasm | 2.7.8.8 | SAP1_RS10135 | -
Phosphatidylserine decarboxylase (n-C18:0) | phosphatidylserine (dioctadecanoyl, n-C18:0) + H+ => phosphatidylethanolamine (dioctadecanoyl, n-C18:0) + CO2 | cytoplasm | 4.1.1.65 | SAP1_RS10130 | -
1-octadec-7-enoyl-sn-glycerol 3-phosphate O-acyltransferase (n-C18:1) | 1-octadec-11-enoyl-sn-glycerol 3-phosphate + cis-octadec-11-enoyl-[acyl-carrier protein] (n-C18:1) => acyl carrier protein + 1,2-dioctadec-11-enoyl-sn-glycerol 3-phosphate | cytoplasm | 2.3.1.51 | SAP1_RS37645 or SAP1_RS36620 or SAP1_RS34925 or SAP1_RS31390 or SAP1_RS33630 | -
CDP-diacylglycerol synthetase (n-C18:1) | CTP + 1,2-dioctadec-11-enoyl-sn-glycerol 3-phosphate + H+ => Diphosphate + CDP-1,2-dioctadec-11-enoylglycerol | cytoplasm | 2.7.7.41 | SAP1_RS13700 | -
cardiolipin synthase II (n-C18:1) | Phosphatidylglycerol (dioctadec-11-enoyl, n-C18:1) + CDP-1,2-dioctadec-11-enoylglycerol => CMP + cardiolipin (tetraoctadec-11-enoyl, n-C18:1) + H+ | cytoplasm | - | SAP1_RS35940 | -
Phosphatidylglycerol synthase (n-C18:1) | CDP-1,2-dioctadec-11-enoylglycerol + Glycerol 3-phosphate => Phosphatidylglycerophosphate (dioctadec-11-enoyl, n-C18:1) + H+ + CMP | cytoplasm | 2.7.8.5 | SAP1_RS13105 | -
Phosphatidylinositol synthase (n-C18:1) | CDP-1,2-dioctadec-11-enoylglycerol + myo-Inositol => phosphatidylinositol (dioctadec-11-enoyl, n-C18:1) + CMP + H+ | cytoplasm | - | SAP1_RS35175 | -
Phosphatidylserine syntase (n-C18:1) | L-Serine + CDP-1,2-dioctadec-11-enoylglycerol => CMP + H+ + phosphatidylserine (dioctadec-11-enoyl, n-C18:1) | cytoplasm | 2.7.8.8 | SAP1_RS10135 | -
Phosphatidylserine decarboxylase (n-C18:1) | phosphatidylserine (dioctadec-11-enoyl, n-C18:1) + H+ => phosphatidylethanolamine (dioctadec-11-enoyl, n-C18:1) + CO2 | cytoplasm | 4.1.1.65 | SAP1_RS10130 | -
1-octadecanoyl-sn-glycerol 3-phosphate O-acyltransferase (iso-C18:0) | 1-isooctadecanoyl-sn-glycerol 3-phosphate + Isooctadecanoyl-ACP (iso-C18:0ACP) => 1,2-diisooctadecanoyl-sn-glycerol 3-phosphate + acyl carrier protein | cytoplasm | - | SAP1_RS37645 or SAP1_RS36620 or SAP1_RS34925 or SAP1_RS31390 or SAP1_RS33630 | -
CDP-diacylglycerol synthetase (iso-C18:0) | CTP + H+ + 1,2-diisooctadecanoyl-sn-glycerol 3-phosphate => CDP-1,2-diisooctadecanoylglycerol + Diphosphate | cytoplasm | - | SAP1_RS13700 | -
cardiolipin synthase II (iso-C18:0) | CDP-1,2-diisooctadecanoylglycerol + Phosphatidylglycerol (diisooctadecanoyl, iso-C18:0) => CMP + cardiolipin (isotetraoctadecanoyl, iso-C18:0) + H+ | cytoplasm | - | SAP1_RS35940 | -
Phosphatidylglycerol synthase (iso-C18:0) | CDP-1,2-diisooctadecanoylglycerol + Glycerol 3-phosphate => Phosphatidylglycerophosphate (diisooctadecanoyl, iso-C18:0) + H+ + CMP | cytoplasm | - | SAP1_RS13105 | -
Phosphatidylinositol synthase (iso-C18:0) | CDP-1,2-diisooctadecanoylglycerol + myo-Inositol => CMP + phosphatidylinositol (diisooctadecanoyl, iso-C18:0) + H+ | cytoplasm | - | SAP1_RS35175 | -
Phosphatidylserine syntase (iso-C18:0) | CDP-1,2-diisooctadecanoylglycerol + L-Serine => CMP + H+ + phosphatidylserine (diisooctadecanoyl, iso-C18:0) | cytoplasm | - | SAP1_RS10135 | -
Phosphatidylserine decarboxylase (iso-C18:0) | H+ + phosphatidylserine (diisooctadecanoyl, iso-C18:0) => CO2 + phosphatidylethanolamine (diisooctadecanoyl, iso-C18:0) | cytoplasm | - | SAP1_RS10130 | -
acylphosphatase (C12:0) | Dodecanoly-phosphate (n-C12:0) + H2O => Phosphate + 2 H+ + Dodecanoate (n-C12:0) | cytoplasm | - | SAP1_RS13885 | -
acylphosphatase (C14:1) | Tetradecanoyl-phosphate (n-C14:1) + H2O => Phosphate + tetradecenoate (n-C14:1) + 2 H+ | cytoplasm | - | SAP1_RS13885 | -
acylphosphatase (C17:0) | heptadecanoyl-phosphate (n-C17:0) + H2O => Phosphate + 2 H+ + heptadecanoate (n-C17:0) | cytoplasm | - | SAP1_RS13885 | -
acylphosphatase (C18:0) | Octadecanoyl-phosphate (n-C18:0) + H2O => Phosphate + 2 H+ + octadecanoate (n-C18:0) | cytoplasm | - | SAP1_RS13885 | -
acylphosphatase (C18:1) | Octadecanoyl-phosphate (n-C18:1) + H2O => Phosphate + octadecenoate (n-C18:1) + 2 H+ | cytoplasm | - | SAP1_RS13885 | -
acylphosphatase (iso-C18:0) | H2O + Isooctadecanoyl-phosphate (n-C18:0) => Isooctadecanoate (n-C18:0) + Phosphate + 2 H+ | cytoplasm | - | SAP1_RS13885 | -
Glycerophosphodiester phosphodiesterase (Glycerophosphocholine) | H2O + sn-Glycero-3-phosphocholine => Glycerol 3-phosphate + Choline + H+ | cytoplasm | 3.1.4.2, 3.1.4.46 | SAP1_RS07955 or SAP1_RS21920 | -
Glycerophosphodiester phosphodiesterase (Glycerophosphocholine) | sn-Glycero-3-phosphocholine + H2O => H+ + Choline + Glycerol 3-phosphate | extracellular | - | SAP1_RS34930 or SAP1_RS32355 | -
Glycerophosphodiester phosphodiesterase (Glycerophosphoethanolamine) | sn-Glycero-3-phosphoethanolamine + H2O => Glycerol 3-phosphate + Ethanolamine + H+ | cytoplasm | 3.1.4.2, 3.1.4.46 | SAP1_RS07955 or SAP1_RS21920 | -
Glycerophosphodiester phosphodiesterase (Glycerophosphoethanolamine) | sn-Glycero-3-phosphoethanolamine + H2O => Ethanolamine + H+ + Glycerol 3-phosphate | extracellular | - | SAP1_RS34930 or SAP1_RS32355 | -
Glycerophosphodiester phosphodiesterase (Glycerophosphoserine) | H2O + Glycerophosphoserine => L-Serine + Glycerol 3-phosphate + H+ | cytoplasm | 3.1.4.46 | SAP1_RS07955 or SAP1_RS21920 | -
Glycerophosphodiester phosphodiesterase (Glycerophosphoserine) | Glycerophosphoserine + H2O => Glycerol 3-phosphate + H+ + L-Serine | extracellular | - | SAP1_RS34930 or SAP1_RS32355 | -
Glycerophosphodiester phosphodiesterase (Glycerophosphoglycerol) | Glycerophosphoglycerol + H2O => Glycerol 3-phosphate + H+ + Glycerol | cytoplasm | 3.1.4.46 | SAP1_RS07955 or SAP1_RS21920 | -
Glycerophosphodiester phosphodiesterase (Glycerophosphoglycerol) | H2O + Glycerophosphoglycerol => Glycerol + H+ + Glycerol 3-phosphate | extracellular | - | SAP1_RS34930 or SAP1_RS32355 | -
Glycerophosphodiester phosphodiesterase (Glycerophosphoinositol) | sn-Glycero-3-phospho-1-inositol + H2O => Glycerol 3-phosphate + H+ + myo-Inositol | cytoplasm | 3.1.4.44 | SAP1_RS07955 or SAP1_RS21920 | -
Glycerophosphodiester phosphodiesterase (Glycerophosphoinositol) | H2O + sn-Glycero-3-phospho-1-inositol => H+ + myo-Inositol + Glycerol 3-phosphate | extracellular | - | SAP1_RS34930 or SAP1_RS32355 | -

Subsystem: Glycerophospholipid Metabolism